Inositol phosphate metabolism in Pyrococcus sp. ST04
Subsystem of Path2Models BMID000000142823, a genome-scale metabolic model of Pyrococcus sp. ST04. It holds 5 reactions and 3 genes.
The model assigns no subsystems; reactions are grouped by the KEGG pathway of their KEGG reaction, so a group may be only a fragment of its pathway. Arrows are two-way because the pipeline did not curate directions.

1. D-glyceraldehyde-3-phosphate aldose-ketose-isomerase (MNXR5115_i), EC 5.3.1.1
   glycerone phosphate <-> D-glyceraldehyde 3-phosphate  (intracellular)
   Genes: tpiA [Py04_0018]

2. 1D-myo-inositol-3-phosphate lyase (isomerizing) (MNXR60386_i), EC 5.5.1.4
   beta-D-glucose 6-phosphate(2-) <-> 1D-myo-inositol 3-phosphate(2-)  (intracellular)
   Genes: PY04_RS07815 [Py04_1492]

3. 1D-myo-Inositol 3-phosphate phosphohydrolase (MNXR3546_i), EC 3.1.3.25
   H2O + 1D-myo-inositol 3-phosphate(2-) <-> myo-inositol + phosphate  (intracellular)
   Genes: PY04_RS00180 [Py04_0033]

4. 1D-myo-Inositol 4-phosphate phosphohydrolase (MNXR3547_i), EC 3.1.3.25
   H2O + 1D-myo-inositol 4-phosphate(2-) <-> myo-inositol + phosphate  (intracellular)
   Genes: PY04_RS00180 [Py04_0033]

5. 1D-myo-Inositol 1-phosphate phosphohydrolase (MNXR3542_i), EC 3.1.3.25
   H2O + 1D-myo-inositol 1-phosphate(2-) <-> myo-inositol + phosphate  (intracellular)
   Genes: PY04_RS00180 [Py04_0033]

Genes: tpiA, PY04_RS00180, PY04_RS07815